Path2Models BMID000000141943: Folate biosynthesis
Organism: Nitrobacter winogradskyi (strain Nb-255 / ATCC 25391)
27 reactions and 23 genes.
The model assigns no subsystems; reactions are grouped by the KEGG pathway of their KEGG reaction, so a group may be only a fragment of its pathway. Arrows are two-way because the pipeline did not curate directions.

- H(+) + NADH(2-) + folate <-> dihydrofolate(2-) + NAD(+) in the intracellular. dihydrofolate:NAD+ oxidoreductase (EC 1.5.1.3), encoded by Nwi_2350.
- H(+) + NADH(2-) + dihydrofolate(2-) <-> (6S)-5,6,7,8-tetrahydrofolate + NAD(+) in the intracellular. 5,6,7,8-tetrahydrofolate:NAD+ oxidoreductase (EC 1.5.1.3), encoded by Nwi_2350.
- 2 H(+) + 2 NADH(2-) + folate <-> (6S)-5,6,7,8-tetrahydrofolate + 2 NAD(+) in the intracellular. 5,6,7,8-tetrahydrofolate:NAD+ oxidoreductase (EC 1.5.1.3), encoded by Nwi_2350.
- H(+) + dihydrofolate(2-) + NADPH <-> NADP(+) + (6S)-5,6,7,8-tetrahydrofolate in the intracellular. 5,6,7,8-tetrahydrofolate:NADP+ oxidoreductase (EC 1.5.1.3), encoded by Nwi_2350 or MetaCyc_GJEG_2394_MONOMER.
- H(+) + NADPH + folate <-> dihydrofolate(2-) + NADP(+) in the intracellular. dihydrofolate:NADP+ oxidoreductase (EC 1.5.1.3), encoded by Nwi_2350.
- H(+) + dihydrofolate(2-) + ADP + phosphate <-> ATP + L-glutamate + 7,8-dihydropteroate in the intracellular. 7,8-dihydropteroate:L-glutamate ligase (ADP-forming) (EC 6.3.2.12, 6.3.2.17), encoded by Nwi_0052 or MetaCyc_GJEG_52_MONOMER.
- 2-Amino-4-hydroxy-6-hydroxymethyl-7,8-dihydropteridine diphosphate + 4-aminobenzoate <-> diphosphate(3-) + 7,8-dihydropteroate in the intracellular. 2-amino-4-hydroxy-6-hydroxymethyl-7,8-dihydropteridine-diphosphate:4-aminobenzoate 2-amino-4-hydroxydihydropteridine-6-methenyltransferase (EC 2.5.1.15), encoded by Nwi_2233 or MetaCyc_GJEG_2276_MONOMER.
- H2O + 7,8-dihydropteroate <-> 4-aminobenzoate + 2-amino-6-(hydroxymethyl)-7,8-dihydropteridin-4-ol in the intracellular. 2-amino-4-hydroxy-6-hydroxymethyl-7,8-dihydropteridine:4-aminobenzoate 2-amino-4-hydroxydihydropteridine-6-methenyltransferase (EC 2.5.1.15), encoded by Nwi_2233.
- H(+) + 2-Amino-4-hydroxy-6-hydroxymethyl-7,8-dihydropteridine diphosphate + AMP <-> ATP + 2-amino-6-(hydroxymethyl)-7,8-dihydropteridin-4-ol in the intracellular. ATP:2-amino-4-hydroxy-6-hydroxymethyl-7,8-dihydropteridine 6'-pyrophosphotransferase (EC 2.7.6.3), encoded by Nwi_2235 or MetaCyc_GJEG_2278_MONOMER.
- 7,8-dihydroneopterin <-> glycolaldehyde + 2-amino-6-(hydroxymethyl)-7,8-dihydropteridin-4-ol in the intracellular. 2-amino-4-hydroxy-6-(D-erythro-1,2,3-trihydroxypropyl)-7,8-dihydropteridine glycolaldehyde-lyase (EC 4.1.2.25), encoded by Nwi_2234 or MetaCyc_GJEG_2277_MONOMER.
- H(+) + pyruvate + 4-aminobenzoate <-> 4-amino-4-deoxychorismate(1-) in the intracellular. 4-amino-4-deoxychorismate pyruvate-lyase (EC 4.1.3.38), encoded by MetaCyc_GJEG_1716_MONOMER.
- chorismate(2-) + L-glutamine zwitterion <-> 4-amino-4-deoxychorismate(1-) + L-glutamate in the intracellular. chorismate:L-glutamine aminotransferase (EC 2.6.1.85), encoded by Nwi_0951 or MetaCyc_GJEG_972_MONOMER.
- Tetrahydrofolyl-[Glu](n) + ATP + L-glutamate <-> Tetrahydrofolyl-[Glu](n) + ADP + phosphate in the intracellular. Tetrahydrofolyl-[Glu](n):L-glutamate gamma-ligase (ADP-forming) (EC 6.3.2.17), encoded by Nwi_0052.
- ATP + (6S)-5,6,7,8-tetrahydrofolate + L-glutamate <-> a tetrahydrofolate-glutamate + ADP + phosphate in the intracellular. Tetrahydrofolate:L-glutamate gamma-ligase (ADP-forming) (EC 6.3.2.17), encoded by Nwi_0052.
- H2O + GTP <-> diphosphate(3-) + cyclic pyranopterin monophosphate hydrate in the intracellular. GTP 8,9-lyase (cyclic pyranopterin monophosphate-forming) (EC 4.1.99.18), encoded by Nwi_1219 or Nwi_1839.
- cyclic pyranopterin monophosphate hydrate + 2 a sulfur acceptor <-> Molybdopterin in the intracellular. R09395, encoded by Nwi_2523 or Nwi_2524.
- H2O + 7,8-dihydroneopterin 3'-triphosphate(4-) <-> H(+) + diphosphate(3-) + 7,8-dihydroneopterin 3'-phosphate(2-) in the intracellular. R04638 (EC 3.6.1.-, 3.6.1.n4), no gene assigned.
- phosphate + 7,8-dihydroneopterin <-> 7,8-dihydroneopterin 3'-phosphate(2-) + H2O in the intracellular. R04621 (EC 3.6.1.-), no gene assigned.
- 2 H(+) + 2 NADPH + folate <-> 2 NADP(+) + (6S)-5,6,7,8-tetrahydrofolate in the intracellular. 5,6,7,8-tetrahydrofolate:NADP+ oxidoreductase (EC 1.5.1.3), encoded by Nwi_2350.
- 3 H(+) + 7-cyano-7-deazaguanine + 2 NADPH <-> 7-ammoniomethyl-7-deazaguanine + 2 NADP(+) in the intracellular. 7-aminomethyl-7-carbaguanine:NADP+ oxidoreductase (EC 1.7.1.13), encoded by Nwi_1828 or MetaCyc_GJEG_1863_MONOMER.
- H(+) + H2O + GTP <-> Formamidopyrimidine nucleoside triphosphate in the intracellular. GTP 8,9-hydrolase (EC 3.5.4.16), encoded by Nwi_1329.
- H2O + Formamidopyrimidine nucleoside triphosphate <-> 2 H(+) + formate + triaminopyrimidine triphosphate in the intracellular. formamidopyrimidine nucleoside triphosphate amidohydrolase (EC 3.5.4.16), encoded by Nwi_1329.
- H(+) + triaminopyrimidine triphosphate <-> 2,5-Diamino-6-(5'-triphosphoryl-3',4'-trihydroxy-2'-oxopentyl)- amino-4-oxopyrimidine in the intracellular. 2,5-Diaminopyrimidine nucleoside triphosphate mutase (EC 3.5.4.16), encoded by Nwi_1329.
- H(+) + H2O + 7,8-dihydroneopterin 3'-triphosphate(4-) <-> 2,5-Diamino-6-(5'-triphosphoryl-3',4'-trihydroxy-2'-oxopentyl)- amino-4-oxopyrimidine in the intracellular. 2-Amino-4-hydroxy-6-(erythro-1,2,3-trihydroxypropyl) dihydropteridine triphosphate hydrolase (EC 3.5.4.16), encoded by Nwi_1329.
- H(+) + H2O + 7-cyano-7-deazaguanine + ADP + phosphate <-> NH4(+) + ATP + 7-carboxy-7-deazaguanine in the intracellular. 7-carboxy-7-carbaguanine:ammonia ligase (ADP-forming) (EC 6.3.4.20), encoded by Nwi_1453.
- H(+) + triphosphate(4-) + 6-pyruvoyl-5,6,7,8-tetrahydropterin <-> H(+) + 7,8-dihydroneopterin 3'-triphosphate(4-) in the intracellular. 2-amino-4-hydroxy-6-(erythro-1,2,3-trihydroxypropyl) dihydropteridine triphosphate lyase (EC 4.2.3.12), encoded by Nwi_2620 or MetaCyc_GJEG_2669_MONOMER.
- H(+) + H2O + 7,8-dihydroneopterin 3'-triphosphate(4-) <-> 2 H(+) + 6-carboxy-5,6,7,8-tetrahydropterin + triphosphate(4-) + acetaldehyde in the intracellular. 7,8-dihydroneopterin 3'-triphosphate acetaldehyde-lyase (6-carboxy-5,6,7,8-tetrahydropterin and triphosphate-forming) (EC 4.1.2.50), encoded by Nwi_2620.

Genes: Nwi_2350, MetaCyc_GJEG_2394_MONOMER, Nwi_0951, MetaCyc_GJEG_972_MONOMER, Nwi_0052, MetaCyc_GJEG_52_MONOMER, Nwi_2233, MetaCyc_GJEG_2276_MONOMER, Nwi_2235, MetaCyc_GJEG_2278_MONOMER, Nwi_2234, MetaCyc_GJEG_2277_MONOMER, Nwi_1329, Nwi_2620, MetaCyc_GJEG_2669_MONOMER, Nwi_1219, Nwi_1839, Nwi_2523, Nwi_2524, Nwi_1453, Nwi_1828, MetaCyc_GJEG_1863_MONOMER, MetaCyc_GJEG_1716_MONOMER